A KEGG organism pathway
Organism: Candidatus Filomicrobium marinum Y (Prokaryotes > Bacteria > Alphaproteobacteria > Filomicrobium)
Projected from a reference pathway through KEGG orthologs, so not all of it need apply to this organism.

Reaction sequence 1
(1) Nitrate => Nitrite. Nitrite + Acceptor + H2O <=> Nitrate + Reduced acceptor (R00798, EC 1.7.99.-). Catalysed by nitrate reductase / nitrite oxidoreductase, alpha subunit: narG (BN1229_v1_3784); nitrate reductase / nitrite oxidoreductase, beta subunit: narY (BN1229_v1_3783); assimilatory nitrate reductase catalytic subunit: nasA (BN1229_v1_1476); nitrate reductase gamma subunit: narI (BN1229_v1_3781).
(2) Nitrite => Ammonia. Ammonia + 2 H2O + 6 Oxidized ferredoxin <=> Nitrite + 6 Reduced ferredoxin + 6 H+ (R00790, EC 1.7.7.1). Catalysed by ferredoxin-nitrite reductase: BN1229_v1_1478. Alternatively: Ammonia + 3 NAD+ + 2 H2O <=> Nitrite + 3 NADH + 3 H+ (R00787, EC 1.7.1.4). Catalysed by nitrite reductase [NAD(P)H] large subunit: BN1229_v1_1479. Alternatively: Ammonia + 3 NADP+ + 2 H2O <=> Nitrite + 3 NADPH + 3 H+ (R00789, EC 1.7.1.4). Catalysed by nitrite reductase [NAD(P)H] large subunit: BN1229_v1_1479.

Further reactions
Nitric oxide => Nitrous oxide. 2 Nitric oxide + 2 Ferrocytochrome c + 2 H+ <=> Nitrous oxide + 2 Ferricytochrome c + H2O (R00294, EC 1.7.2.5). Catalysed by nitric oxide reductase subunit C: norC (BN1229_v1_2800); nitric oxide reductase subunit B: norB (BN1229_v1_2797).
Nitrate => Nitrite. Nitrate + Hydroquinone <=> Nitrite + Quinone + H2O (R09497, EC 1.7.5.1). Catalysed by nitrate reductase / nitrite oxidoreductase, alpha subunit: narG; nitrate reductase / nitrite oxidoreductase, beta subunit: narY; nitrate reductase gamma subunit: narI.

This pathway is Nitrogen cycle - Candidatus Filomicrobium marinum Y.
KEGG pathway fiy01310
Class: Pathway map

This map is essentially the same as map00910 Nitrogen metabolism, but an emphasis here is how chemical compounds are transformed as a biogeochemical cycle and how different microorganisms are involved in specific transformation processes represented by KEGG module M numbers. They include: nitrogen fixation of converting atmospheric nitrogen to ammonia by diazotrophs, such as Rhizobium and Klebsiella, nitrification or oxidation of ammonia to nitrite and nitrate by denitrifying bacteria, such as Nitrosospira, denitrification or reduction of nitrate ultimately to molecular nitrogen by denitrifying bacteria, such as Pseudomonas, dissimilatory nitrate reduction from nitrate to ammonia by many bacteria including Enterobacteria, and annamox or anaerobic ammonium oxidation for conversion of nitrite and ammonium ion directly to molecular nitrogen by certain Planctomycetota. In the nitrogen cycle, eukaryotes are involved only in the energy-consuming assimilatory nitrate reduction. More details of organism groups responsible for each transformation step can be viewed from Taxonomy mapping.

Modules complete in this genome
Assimilatory nitrate reduction, nitrate => ammonia (M00531)
